A KEGG organism pathway
Organism: Candidatus Arthromitus sp. SFB-mouse-Yit (Prokaryotes > Bacteria > Clostridia > Neoarthromitus) (part 3 of 3)
Derived from the reference map by orthology, which does not show that the pathway is active here.

Further reactions
- L-Serine <=> 5,10-Methylenetetrahydromethanopterin. L-Serine + 5,6,7,8-Tetrahydromethanopterin <=> 5,10-Methylenetetrahydromethanopterin + Glycine + H2O (R09099, EC 2.1.2.1). Catalysed by glycine hydroxymethyltransferase: glyA.
- Chitobiose <=> N-Acetyl-D-glucosamine. Chitobiose + H2O <=> 2 N-Acetyl-D-glucosamine (R00022, EC 3.2.1.52). Catalysed by beta-N-acetylhexosaminidase: MOUSESFB_0522.
- alpha-D-Ribose 1-phosphate <=> D-Ribose 5-phosphate (R01057, EC 5.4.2.2, 5.4.2.7). Catalysed by phosphoglucomutase: MOUSESFB_0863; phosphopentomutase: deoB (MOUSESFB_1053).
- UMP <=> Uracil. UMP + Diphosphate <=> Uracil + 5-Phospho-alpha-D-ribose 1-diphosphate (R00966, EC 2.4.2.9). Catalysed by uracil phosphoribosyltransferase: upp (MOUSESFB_1188); pyrimidine operon attenuation protein / uracil phosphoribosyltransferase: pyrR (MOUSESFB_0723).
- Thiamin diphosphate <=> Thiamin monophosphate. Thiamin diphosphate + H2O <=> Thiamin monophosphate + Orthophosphate (R00615, EC 3.6.1.-). Catalysed by ribosome biogenesis GTPase / thiamine phosphate phosphatase: MOUSESFB_0566.
- Thiamin diphosphate <=> Thiamin triphosphate. Thiamin diphosphate + ADP <=> Thiamin triphosphate + AMP (R11319, EC 2.7.4.3). Catalysed by adenylate kinase: adk.
- 1-Phosphatidyl-D-myo-inositol <=> Inositol 1-phosphate. 1-Phosphatidyl-D-myo-inositol + H2O <=> Inositol 1-phosphate + 1,2-Diacyl-sn-glycerol (R03332, EC 3.1.4.3, 4.6.1.13). Catalysed by phospholipase C: MOUSESFB_0291; 1-phosphatidylinositol phosphodiesterase: MOUSESFB_0715.
- meso-2,6-Diaminoheptanedioate <=> UDP-N-acetylmuramoyl-L-alanyl-gamma-D-glutamyl-meso-2,6-diaminopimelate. ATP + UDP-N-acetylmuramoyl-L-alanyl-D-glutamate + meso-2,6-Diaminoheptanedioate <=> ADP + Orthophosphate + UDP-N-acetylmuramoyl-L-alanyl-gamma-D-glutamyl-meso-2,6-diaminopimelate (R02788, EC 6.3.2.13). Catalysed by UDP-N-acetylmuramoyl-L-alanyl-D-glutamate--2,6-diaminopimelate ligase: murE (MOUSESFB_0840).
- UDP-N-acetylmuramoyl-L-alanyl-gamma-D-glutamyl-meso-2,6-diaminopimelate <=> UDP-N-acetylmuramoyl-L-alanyl-D-glutamyl-6-carboxy-L-lysyl-D-alanyl-D-alanine. ATP + UDP-N-acetylmuramoyl-L-alanyl-gamma-D-glutamyl-meso-2,6-diaminopimelate + D-Alanyl-D-alanine <=> ADP + Orthophosphate + UDP-N-acetylmuramoyl-L-alanyl-D-glutamyl-6-carboxy-L-lysyl-D-alanyl-D-alanine (R04617, EC 6.3.2.10). Catalysed by UDP-N-acetylmuramoyl-tripeptide--D-alanyl-D-alanine ligase: MOUSESFB_0839.
- UDP-N-acetylmuramoyl-L-alanyl-D-glutamyl-6-carboxy-L-lysyl-D-alanyl-D-alanine <=> Undecaprenyl-diphospho-N-acetylmuramoyl-L-alanyl-D-glutamyl-meso-2,6-diaminopimeloyl-D-alanyl-D-alanine. UDP-N-acetylmuramoyl-L-alanyl-D-glutamyl-6-carboxy-L-lysyl-D-alanyl-D-alanine + di-trans,poly-cis-Undecaprenyl phosphate <=> UMP + Undecaprenyl-diphospho-N-acetylmuramoyl-L-alanyl-D-glutamyl-meso-2,6-diaminopimeloyl-D-alanyl-D-alanine (R05630, EC 2.7.8.13). Catalysed by phospho-N-acetylmuramoyl-pentapeptide-transferase: mraY (MOUSESFB_0838).
- Undecaprenyl-diphospho-N-acetylmuramoyl-L-alanyl-D-glutamyl-meso-2,6-diaminopimeloyl-D-alanyl-D-alanine <=> Undecaprenyl-diphospho-N-acetylmuramoyl-(N-acetylglucosamine)-L-alanyl-D-glutamyl-meso-2,6-diaminopimeloyl-D-alanyl-D-alanine. Undecaprenyl-diphospho-N-acetylmuramoyl-L-alanyl-D-glutamyl-meso-2,6-diaminopimeloyl-D-alanyl-D-alanine + UDP-N-acetyl-alpha-D-glucosamine <=> Undecaprenyl-diphospho-N-acetylmuramoyl-(N-acetylglucosamine)-L-alanyl-D-glutamyl-meso-2,6-diaminopimeloyl-D-alanyl-D-alanine + UDP (R05032, EC 2.4.1.227). Catalysed by UDP-N-acetylglucosamine--N-acetylmuramyl-(pentapeptide) pyrophosphoryl-undecaprenol N-acetylglucosamine transferase: murG (MOUSESFB_0471).
- Sucrose <=> D-Glucose + D-Fructose. Sucrose + H2O <=> D-Fructose + D-Glucose (R00801, EC 3.2.1.20). Catalysed by alpha-glucosidase: MOUSESFB_0741.
- D-Glucuronolactone <=> D-Glucarate. D-Glucuronolactone + NAD+ + 2 H2O <=> D-Glucarate + NADH + H+ (R02957, EC 1.2.1.3). Catalysed by aldehyde dehydrogenase (NAD+): ywdH.
- L-Xylulose <=> L-Xylulose 1-phosphate. ATP + L-Xylulose <=> ADP + L-Xylulose 1-phosphate (R01902, EC 2.7.1.5). Catalysed by rhamnulokinase: rhaB (MOUSESFB_0425).
- Indole-3-acetaldehyde <=> Indole-3-acetate. Indole-3-acetaldehyde + NAD+ + H2O <=> Indole-3-acetate + NADH + H+ (R02678, EC 1.2.1.3). Catalysed by aldehyde dehydrogenase (NAD+): ywdH.
- Formylanthranilate <=> Anthranilate. Formylanthranilate + H2O <=> Formate + Anthranilate (R00988, EC 3.5.1.9). Catalysed by arylformamidase: MOUSESFB_0368.
- 3-Hydroxyanthranilate <=> Cinnavalininate. 2 3-Hydroxyanthranilate + 4 Oxygen <=> Cinnavalininate + 2 Superoxide + 2 Hydrogen peroxide + 2 H+ (R02670, EC 1.11.1.6). Catalysed by catalase: MOUSESFB_1085.
- Nicotinate D-ribonucleotide <=> Nicotinate. Nicotinate D-ribonucleotide + Diphosphate + ADP + Orthophosphate <=> Nicotinate + 5-Phospho-alpha-D-ribose 1-diphosphate + ATP + H2O + H+ (R01724, EC 6.3.4.21). Catalysed by nicotinate phosphoribosyltransferase: pncB (MOUSESFB_0508).
- Nicotinate D-ribonucleoside <=> Nicotinate. Nicotinate D-ribonucleoside + Orthophosphate <=> Nicotinate + alpha-D-Ribose 1-phosphate + H+ (R02295, EC 2.4.2.1). Catalysed by purine-nucleoside phosphorylase: pnp.
- NAD+ <=> NADP+. ATP + NAD+ <=> ADP + NADP+ (R00104, EC 2.7.1.23). Catalysed by NAD+ kinase: MOUSESFB_0617.
- dGDP <=> dGTP. dGTP + Pyruvate <=> dGDP + Phosphoenolpyruvate (R01858, EC 2.7.1.40). Catalysed by pyruvate kinase: pyk.
- dGDP <=> dGMP. ATP + dGMP <=> ADP + dGDP (R02090, EC 2.7.4.8). Catalysed by guanylate kinase: gpk.
- L-Alanine <=> D-Alanine (R00401, EC 5.1.1.1). Catalysed by alanine racemase: alr2 (MOUSESFB_0063), alr (MOUSESFB_0199).
- Thymine <=> Thymidine. Thymidine + Orthophosphate <=> Thymine + 2-Deoxy-D-ribose 1-phosphate (R01570, EC 2.4.2.2). Catalysed by pyrimidine-nucleoside phosphorylase: pdp.
- Thymidine <=> dTMP. ATP + Thymidine <=> ADP + dTMP (R01567, EC 2.7.1.21). Catalysed by thymidine kinase: tdk (MOUSESFB_1193).
- Biotin <=> Biotinyl-5'-AMP. ATP + Biotin <=> Diphosphate + Biotinyl-5'-AMP (R01074, EC 6.3.4.15). Catalysed by BirA family transcriptional regulator, biotin operon repressor / biotin---[acetyl-CoA-carboxylase] ligase: BirA (MOUSESFB_1134).
- Biotinyl-5'-AMP <=> Holo-[carboxylase]. Biotinyl-5'-AMP + Apo-[carboxylase] <=> AMP + Holo-[carboxylase] (R05145, EC 6.3.4.15). Catalysed by BirA family transcriptional regulator, biotin operon repressor / biotin---[acetyl-CoA-carboxylase] ligase: BirA.
- Maltose <=> D-Glucose. Maltose + H2O <=> 2 D-Glucose (R00028, EC 3.2.1.20). Catalysed by alpha-glucosidase: MOUSESFB_0741.
- Tetrahydrobiopterin <=> 7,8-Dihydrobiopterin. Tetrahydrobiopterin + NADP+ <=> 7,8-Dihydrobiopterin + NADPH + H+ (R11765, EC 1.5.1.3). Catalysed by dihydrofolate reductase: MOUSESFB_0423.
- N-Acetylneuraminate <=> N-Acetyl-D-mannosamine. N-Acetylneuraminate <=> N-Acetyl-D-mannosamine + Pyruvate (R01811, EC 4.1.3.3). Catalysed by N-acetylneuraminate lyase: nanA (MOUSESFB_0261).
- Propanoate <=> Propanoyl phosphate. ATP + Propanoate <=> ADP + Propanoyl phosphate (R01353, EC 2.7.2.1). Catalysed by acetate kinase: ackA.
- D-Tagatose 6-phosphate <=> D-Tagatose 1,6-bisphosphate. D-Tagatose 6-phosphate + ATP <=> D-Tagatose 1,6-bisphosphate + ADP (R03236, EC 2.7.1.11). Catalysed by 6-phosphofructokinase 1: pfkA2; ATP-dependent phosphofructokinase / diphosphate-dependent phosphofructokinase: MOUSESFB_1144.
- D-Tagatose 6-phosphate <=> D-Tagatose 1,6-bisphosphate. CTP + D-Tagatose 6-phosphate <=> CDP + D-Tagatose 1,6-bisphosphate (R03237, EC 2.7.1.11). Catalysed by 6-phosphofructokinase 1: pfkA2.
- D-Tagatose 6-phosphate <=> D-Tagatose 1,6-bisphosphate. UTP + D-Tagatose 6-phosphate <=> UDP + D-Tagatose 1,6-bisphosphate (R03238, EC 2.7.1.11). Catalysed by 6-phosphofructokinase 1: pfkA2.
- D-Tagatose 6-phosphate <=> D-Tagatose 1,6-bisphosphate. ITP + D-Tagatose 6-phosphate <=> IDP + D-Tagatose 1,6-bisphosphate (R03239, EC 2.7.1.11). Catalysed by 6-phosphofructokinase 1: pfkA2.
- 4-Aminobutyraldehyde <=> 4-Aminobutanoate. 4-Aminobutyraldehyde + NADP+ + H2O <=> 4-Aminobutanoate + NADPH + H+ (R01986, EC 1.2.1.3). Catalysed by aldehyde dehydrogenase (NAD+): ywdH.
- 4-Aminobutyraldehyde <=> 4-Aminobutanoate. 4-Aminobutyraldehyde + NAD+ + H2O <=> 4-Aminobutanoate + NADH + H+ (R02549, EC 1.2.1.3). Catalysed by aldehyde dehydrogenase (NAD+): ywdH.
- 5-Hydroxy-N-formylkynurenine <=> 5-Hydroxykynurenine. 5-Hydroxy-N-formylkynurenine + H2O <=> 5-Hydroxykynurenine + Formate (R04911, EC 3.5.1.9). Catalysed by arylformamidase: MOUSESFB_0368.
- 3,4-Dihydroxymandelaldehyde <=> 3,4-Dihydroxyphenylethyleneglycol. 3,4-Dihydroxyphenylethyleneglycol + NAD+ <=> 3,4-Dihydroxymandelaldehyde + NADH + H+ (R04880, EC 1.1.1.1). Catalysed by acetaldehyde dehydrogenase / alcohol dehydrogenase: MOUSESFB_1253.
- Creatinine <=> N-Methylhydantoin. Creatinine + H2O <=> N-Methylhydantoin + Ammonia (R02922, EC 3.5.4.21). Catalysed by cytosine/creatinine deaminase: MOUSESFB_1160.
- 3'-Phosphoadenylyl sulfate <=> Adenylyl sulfate. 3'-Phosphoadenylyl sulfate + H2O <=> Adenylyl sulfate + Orthophosphate (R00508, EC 3.1.3.7). Catalysed by bifunctional oligoribonuclease and PAP phosphatase NrnA: MOUSESFB_0693.
- Lactose <=> alpha-D-Glucose + D-Galactose. Lactose + H2O <=> alpha-D-Glucose + D-Galactose (R01678, EC 3.2.1.23). Catalysed by beta-galactosidase: lacZ (MOUSESFB_0170).
- sn-Glycerol 3-phosphate <=> Glycerone phosphate. sn-Glycerol 3-phosphate + NAD+ <=> Glycerone phosphate + NADH + H+ (R00842, EC 1.1.1.94). Catalysed by glycerol-3-phosphate dehydrogenase (NAD(P)+): gpsA (MOUSESFB_0752).
- sn-Glycerol 3-phosphate <=> Glycerone phosphate. sn-Glycerol 3-phosphate + NADP+ <=> Glycerone phosphate + NADPH + H+ (R00844, EC 1.1.1.94). Catalysed by glycerol-3-phosphate dehydrogenase (NAD(P)+): gpsA.
- 1,2-Diacyl-sn-glycerol <=> Phosphatidate. ATP + 1,2-Diacyl-sn-glycerol <=> ADP + Phosphatidate (R02240, EC 2.7.1.107). Catalysed by diacylglycerol kinase (ATP): dgkA (MOUSESFB_0493).
- 1,2-Diacyl-sn-glycerol <=> 3-D-Glucosyl-1,2-diacylglycerol. UDP-glucose + 1,2-Diacyl-sn-glycerol <=> UDP + 3-D-Glucosyl-1,2-diacylglycerol (R02689, EC 2.4.1.315). Catalysed by processive 1,2-diacylglycerol beta-glucosyltransferase: MOUSESFB_1197.
- 3-D-Glucosyl-1,2-diacylglycerol <=> Diglucosyldiacylglycerol. 3-D-Glucosyl-1,2-diacylglycerol + UDP-glucose <=> Diglucosyldiacylglycerol + UDP (R04377, EC 2.4.1.315). Catalysed by processive 1,2-diacylglycerol beta-glucosyltransferase: MOUSESFB_1197.
- N-Acetyl-D-glucosamine 6-phosphate <=> D-Glucosamine 6-phosphate. N-Acetyl-D-glucosamine 6-phosphate + H2O <=> D-Glucosamine 6-phosphate + Acetate (R02059, EC 3.5.1.25). Catalysed by N-acetylglucosamine-6-phosphate deacetylase: nagA (MOUSESFB_1180).
- N-Acetyl-D-glucosamine 6-phosphate <=> N-Acetyl-D-mannosamine 6-phosphate (R02087, EC 5.1.3.9). Catalysed by N-acylglucosamine-6-phosphate 2-epimerase: nanE (MOUSESFB_0249), nanE (MOUSESFB_0260).
- CDP-diacylglycerol <=> Phosphatidylglycerophosphate. CDP-diacylglycerol + sn-Glycerol 3-phosphate <=> CMP + Phosphatidylglycerophosphate (R01801, EC 2.7.8.5). Catalysed by CDP-diacylglycerol---glycerol-3-phosphate 3-phosphatidyltransferase: pgsA (MOUSESFB_0703).
- Cardiolipin <=> Phosphatidylglycerol. 2 Phosphatidylglycerol <=> Cardiolipin + Glycerol (R07390, EC 2.7.8.-). Catalysed by cardiolipin synthase A/B: cls (MOUSESFB_0169), cls (MOUSESFB_0675).
- D-Glucose 6-phosphate <=> D-Glucose. ATP + D-Glucose <=> ADP + D-Glucose 6-phosphate (R00299, EC 2.7.1.2). Catalysed by glucokinase: MOUSESFB_0263, glk.
- D-Glucose 6-phosphate <=> D-Fructose 6-phosphate (R00771, EC 5.3.1.9). Catalysed by glucose-6-phosphate isomerase: pgi.
- Lactosylceramide <=> Glucosylceramide. Lactosylceramide + H2O <=> Glucosylceramide + D-Galactose (R03355, EC 3.2.1.23). Catalysed by beta-galactosidase: lacZ.
- Cys-Gly <=> Glycine + L-Cysteine. Cys-Gly + H2O <=> L-Cysteine + Glycine (R00899, EC 3.4.11.1, 3.4.13.-). Catalysed by leucyl aminopeptidase: pepA (MOUSESFB_1369); dipeptidase D: pepD (MOUSESFB_0234).
- R-S-Cysteinylglycine <=> S-Substituted L-cysteine. R-S-Cysteinylglycine + H2O <=> S-Substituted L-cysteine + Glycine (R04951, EC 3.4.11.1, 3.4.13.-). Catalysed by leucyl aminopeptidase: pepA; dipeptidase D: pepD.
- L-Asparagine <=> L-Aspartate. L-Asparagine + H2O <=> L-Aspartate + Ammonia (R00485, EC 3.5.1.1). Catalysed by L-asparaginase / beta-aspartyl-peptidase: ansB (MOUSESFB_0375).
- L-Asparagine <=> L-Aspartate. ATP + L-Aspartate + L-Glutamine + H2O <=> AMP + Diphosphate + L-Asparagine + L-Glutamate (R00578, EC 6.3.5.4). Catalysed by asparagine synthase (glutamine-hydrolysing): asnB (MOUSESFB_0081).
- ITP <=> IMP. ITP + H2O <=> IMP + Diphosphate (R00720, EC 3.6.1.66). Catalysed by XTP/dITP diphosphohydrolase: yggV.
- Ethanol <=> Acetaldehyde. Ethanol + NAD+ <=> Acetaldehyde + NADH + H+ (R00754, EC 1.1.1.1). Catalysed by acetaldehyde dehydrogenase / alcohol dehydrogenase: MOUSESFB_1253.
- D-Ribose <=> D-Ribose 5-phosphate. ATP + D-Ribose <=> ADP + D-Ribose 5-phosphate (R01051, EC 2.7.1.15). Catalysed by ribokinase: rbsK (MOUSESFB_0647).
- ADP-ribose <=> D-Ribose 5-phosphate. ADP-ribose + H2O <=> AMP + D-Ribose 5-phosphate (R01054, EC 3.6.1.13, 3.6.1.-). Catalysed by ADP-ribose diphosphatase: MOUSESFB_1055.
- Butanal <=> Butanoyl-CoA. Butanal + CoA + NAD+ <=> Butanoyl-CoA + NADH + H+ (R01172, EC 1.2.1.10). Catalysed by acetaldehyde dehydrogenase / alcohol dehydrogenase: MOUSESFB_1253.
- Acyl-[acyl-carrier protein] <=> trans-2,3-Dehydroacyl-[acyl-carrier protein]. Acyl-[acyl-carrier protein] + NADP+ <=> trans-2,3-Dehydroacyl-[acyl-carrier protein] + NADPH + H+ (R01404, EC 1.3.1.10). Catalysed by enoyl-[acyl-carrier protein] reductase I: fabI.
- 5-Methylcytosine <=> Thymine. 5-Methylcytosine + H2O <=> Thymine + Ammonia (R01411, EC 3.5.4.1). Catalysed by cytosine/creatinine deaminase: MOUSESFB_1160.
- Cob(I)alamin <=> Cobamide coenzyme. ATP + Cob(I)alamin <=> Triphosphate + Cobamide coenzyme (R01492, EC 2.5.1.17). Catalysed by cob(I)alamin adenosyltransferase: MOUSESFB_0984.
- (R)-S-Lactoylglutathione <=> (R)-Lactate. (R)-S-Lactoylglutathione + H2O <=> Glutathione + (R)-Lactate (R01736, EC 3.1.2.6). Catalysed by hydroxyacylglutathione hydrolase: MOUSESFB_0799.
- Imidazole-4-acetaldehyde <=> Imidazole-4-acetate. Imidazole-4-acetaldehyde + NAD+ + H2O <=> Imidazole-4-acetate + NADH + H+ (R04065, EC 1.2.1.3). Catalysed by aldehyde dehydrogenase (NAD+): ywdH.
- D-Mannitol 1-phosphate <=> D-Fructose 6-phosphate. D-Mannitol 1-phosphate + NAD+ <=> D-Fructose 6-phosphate + NADH + H+ (R00758, EC 1.1.1.17). Catalysed by mannitol-1-phosphate 5-dehydrogenase: mtlD (MOUSESFB_0192).
- (S)-Lactaldehyde <=> Methylglyoxal. (S)-Lactaldehyde + NADP+ <=> Methylglyoxal + NADPH + H+ (R02260, EC 1.1.1.283). Catalysed by methylglyoxal/glyoxal reductase: MOUSESFB_0608.
- Nicotinamide-beta-riboside <=> Nicotinamide. Nicotinamide-beta-riboside + Orthophosphate <=> Nicotinamide + alpha-D-Ribose 1-phosphate (R02294, EC 2.4.2.1). Catalysed by purine-nucleoside phosphorylase: pnp.
- Nicotinamide D-ribonucleotide <=> NAD+. ATP + Nicotinamide D-ribonucleotide <=> Diphosphate + NAD+ (R00137, EC 2.7.7.18). Catalysed by nicotinate-nucleotide adenylyltransferase: nadD.
- L-Rhamnulose <=> L-Rhamnulose 1-phosphate. ATP + L-Rhamnulose <=> ADP + L-Rhamnulose 1-phosphate (R03014, EC 2.7.1.5). Catalysed by rhamnulokinase: rhaB.
- Deoxycytidine <=> Deoxyuridine. Deoxycytidine + H2O <=> Deoxyuridine + Ammonia (R02485, EC 3.5.4.5). Catalysed by cytidine deaminase: cdd.
- Deoxyuridine <=> dUMP. ATP + Deoxyuridine <=> ADP + dUMP (R02099, EC 2.7.1.21). Catalysed by thymidine kinase: tdk.
- Deoxyuridine <=> Uracil. Deoxyuridine + Orthophosphate <=> Uracil + 2-Deoxy-D-ribose 1-phosphate (R02484, EC 2.4.2.2, 2.4.2.1). Catalysed by pyrimidine-nucleoside phosphorylase: pdp; purine-nucleoside phosphorylase: pnp.
- (R)-S-Lactoylglutathione <=> Methylglyoxal. (R)-S-Lactoylglutathione <=> Glutathione + Methylglyoxal (R02530, EC 4.4.1.5). Catalysed by lactoylglutathione lyase: MOUSESFB_0428.
- Mannitol <=> D-Mannitol 1-phosphate. Protein N(pi)-phospho-L-histidine + Mannitol <=> Protein histidine + D-Mannitol 1-phosphate (R02704, EC 2.7.1.197). Catalysed by mannitol PTS system EIICBA or EIICB component: MOUSESFB_0190.
- beta-D-Fructose 6-phosphate <=> alpha-D-Glucose 6-phosphate. alpha-D-Glucose 6-phosphate <=> beta-D-Fructose 6-phosphate (R02740, EC 5.3.1.9). Catalysed by glucose-6-phosphate isomerase: pgi.
- 2-Deoxy-D-ribose 1-phosphate <=> 2-Deoxy-D-ribose 5-phosphate (R02749, EC 5.4.2.7). Catalysed by phosphopentomutase: deoB.
- 2-Deoxy-D-ribose 5-phosphate <=> D-Glyceraldehyde 3-phosphate. 2-Deoxy-D-ribose 5-phosphate <=> D-Glyceraldehyde 3-phosphate + Acetaldehyde (R01066, EC 4.1.2.4). Catalysed by deoxyribose-phosphate aldolase: deoC (MOUSESFB_0623).
- 2-Deoxy-D-ribose 5-phosphate <=> Deoxyribose. 2-Deoxy-D-ribose 5-phosphate + ADP <=> Deoxyribose + ATP (R02750, EC 2.7.1.15). Catalysed by ribokinase: rbsK.
- 3-Oxoacyl-[acyl-carrier protein] <=> (3R)-3-Hydroxyacyl-[acyl-carrier protein]. (3R)-3-Hydroxyacyl-[acyl-carrier protein] + NADP+ <=> 3-Oxoacyl-[acyl-carrier protein] + NADPH + H+ (R02767, EC 1.1.1.100). Catalysed by 3-oxoacyl-[acyl-carrier protein] reductase: fabG.
- (3R)-3-Hydroxyacyl-[acyl-carrier protein] <=> trans-2,3-Dehydroacyl-[acyl-carrier protein]. (3R)-3-Hydroxyacyl-[acyl-carrier protein] <=> trans-2,3-Dehydroacyl-[acyl-carrier protein] + H2O (R10208, EC 4.2.1.59). Catalysed by 3-hydroxyacyl-[acyl-carrier-protein] dehydratase: fabZ.
- UDP-N-acetylmuramoyl-L-alanine <=> UDP-N-acetylmuramoyl-L-alanyl-D-glutamate. ATP + UDP-N-acetylmuramoyl-L-alanine + D-Glutamate <=> ADP + Orthophosphate + UDP-N-acetylmuramoyl-L-alanyl-D-glutamate (R02783, EC 6.3.2.9). Catalysed by UDP-N-acetylmuramoylalanine--D-glutamate ligase: murD (MOUSESFB_1338).
- UDP-N-acetylmuramoyl-L-alanyl-gamma-D-glutamyl-L-lysine <=> UDPMurNAc(oyl-L-Ala-D-gamma-Glu-L-Lys-D-Ala-D-Ala). ATP + UDP-N-acetylmuramoyl-L-alanyl-gamma-D-glutamyl-L-lysine + D-Alanyl-D-alanine <=> ADP + Orthophosphate + UDPMurNAc(oyl-L-Ala-D-gamma-Glu-L-Lys-D-Ala-D-Ala) (R04573, EC 6.3.2.10). Catalysed by UDP-N-acetylmuramoyl-tripeptide--D-alanyl-D-alanine ligase: MOUSESFB_0839.
- UDPMurNAc(oyl-L-Ala-D-gamma-Glu-L-Lys-D-Ala-D-Ala) <=> MurAc(oyl-L-Ala-D-gamma-Glu-L-Lys-D-Ala-D-Ala)-diphospho-undecaprenol. UDPMurNAc(oyl-L-Ala-D-gamma-Glu-L-Lys-D-Ala-D-Ala) + di-trans,poly-cis-Undecaprenyl phosphate <=> UMP + MurAc(oyl-L-Ala-D-gamma-Glu-L-Lys-D-Ala-D-Ala)-diphospho-undecaprenol (R05629, EC 2.7.8.13). Catalysed by phospho-N-acetylmuramoyl-pentapeptide-transferase: mraY.
- MurAc(oyl-L-Ala-D-gamma-Glu-L-Lys-D-Ala-D-Ala)-diphospho-undecaprenol <=> Undecaprenyl-diphospho-N-acetylmuramoyl-(N-acetylglucosamine)-L-alanyl-gamma-D-glutamyl-L-lysyl-D-alanyl-D-alanine. MurAc(oyl-L-Ala-D-gamma-Glu-L-Lys-D-Ala-D-Ala)-diphospho-undecaprenol + UDP-N-acetyl-alpha-D-glucosamine <=> Undecaprenyl-diphospho-N-acetylmuramoyl-(N-acetylglucosamine)-L-alanyl-gamma-D-glutamyl-L-lysyl-D-alanyl-D-alanine + UDP (R05662, EC 2.4.1.227). Catalysed by UDP-N-acetylglucosamine--N-acetylmuramyl-(pentapeptide) pyrophosphoryl-undecaprenol N-acetylglucosamine transferase: murG.
- Undecaprenyl-diphospho-N-acetylmuramoyl-(N-acetylglucosamine)-L-alanyl-gamma-D-glutamyl-L-lysyl-D-alanyl-D-alanine <=> Undecaprenyl-diphospho-N-acetylmuramoyl-(N-acetylglucosamine)-L-alanyl-D-isoglutaminyl-L-lysyl-D-alanyl-D-alanine. ATP + Undecaprenyl-diphospho-N-acetylmuramoyl-(N-acetylglucosamine)-L-alanyl-gamma-D-glutamyl-L-lysyl-D-alanyl-D-alanine + Ammonia <=> ADP + Orthophosphate + Undecaprenyl-diphospho-N-acetylmuramoyl-(N-acetylglucosamine)-L-alanyl-D-isoglutaminyl-L-lysyl-D-alanyl-D-alanine (R05030, EC 6.3.5.13). Catalysed by lipid II isoglutaminyl synthase (glutamine-hydrolysing): MOUSESFB_1149; lipid II isoglutaminyl synthase (glutamine-hydrolysing): murE (MOUSESFB_1148).
- XTP <=> Xanthosine 5'-phosphate. XTP + H2O <=> Xanthosine 5'-phosphate + Diphosphate (R02720, EC 3.6.1.66). Catalysed by XTP/dITP diphosphohydrolase: yggV.
- Pantetheine <=> Pantetheine 4'-phosphate. ATP + Pantetheine <=> ADP + Pantetheine 4'-phosphate (R02971, EC 2.7.1.33). Catalysed by type II pantothenate kinase: MOUSESFB_0378.
- UDP-N-acetylmuramoyl-L-alanine <=> UDP-N-acetylmuramate. ATP + UDP-N-acetylmuramate + L-Alanine <=> ADP + Orthophosphate + UDP-N-acetylmuramoyl-L-alanine (R03193, EC 6.3.2.8). Catalysed by UDP-N-acetylmuramate--alanine ligase: murC (MOUSESFB_1367).
- 4-Trimethylammoniobutanal <=> 4-Trimethylammoniobutanoate. 4-Trimethylammoniobutanal + NAD+ + H2O <=> 4-Trimethylammoniobutanoate + NADH + H+ (R03283, EC 1.2.1.3). Catalysed by aldehyde dehydrogenase (NAD+): ywdH.
- 2',3'-Cyclic AMP <=> 3'-AMP. 2',3'-Cyclic AMP + H2O <=> 3'-AMP (R03537, EC 3.1.4.16). Catalysed by 2',3'-cyclic-nucleotide 2'-phosphodiesterase / 3'-nucleotidase: MOUSESFB_0607.
- 3'-AMP <=> Adenosine. 3'-AMP + H2O <=> Adenosine + Orthophosphate (R01562, EC 3.1.3.6). Catalysed by 2',3'-cyclic-nucleotide 2'-phosphodiesterase / 3'-nucleotidase: MOUSESFB_0607.
- 2',3'-Cyclic UMP <=> 3'-UMP. 2',3'-Cyclic UMP + H2O <=> 3'-UMP (R03538, EC 3.1.4.16). Catalysed by 2',3'-cyclic-nucleotide 2'-phosphodiesterase / 3'-nucleotidase: MOUSESFB_0607.
- 3'-UMP <=> Uridine. 3'-UMP + H2O <=> Uridine + Orthophosphate (R01877, EC 3.1.3.6). Catalysed by 2',3'-cyclic-nucleotide 2'-phosphodiesterase / 3'-nucleotidase: MOUSESFB_0607.
- D-Allose 6-phosphate <=> D-Allulose 6-phosphate (R09030, EC 5.3.1.6). Catalysed by ribose 5-phosphate isomerase B: rpiB.
- L-Selenocysteine <=> L-Alanine + Hydrogen selenide. L-Selenocysteine + Reduced acceptor <=> Hydrogen selenide + L-Alanine + Acceptor (R03599, EC 4.4.1.16). Catalysed by cysteine desulfurase / selenocysteine lyase: sufS (MOUSESFB_1102).
- Hydrogen selenide <=> Selenophosphoric acid. ATP + Hydrogen selenide + H2O <=> AMP + Selenophosphoric acid + Orthophosphate (R03595, EC 2.7.9.3). Catalysed by selenide, water dikinase: selD (MOUSESFB_0403).
- Selenophosphoric acid <=> L-Selenocysteinyl-tRNA(Sec). L-Seryl-tRNA(Sec) + Selenophosphoric acid <=> L-Selenocysteinyl-tRNA(Sec) + Orthophosphate (R08219, EC 2.9.1.1). Catalysed by L-seryl-tRNA(Ser) seleniumtransferase: selA (MOUSESFB_0404).
- Glutaminyl-tRNA <=> L-Glutamine. ATP + L-Glutamine + tRNA(Gln) <=> AMP + Diphosphate + Glutaminyl-tRNA (R03652, EC 6.1.1.18). Catalysed by glutaminyl-tRNA synthetase: glnS (MOUSESFB_0217).
- 2',3'-Cyclic CMP <=> 3'-CMP. 2',3'-Cyclic CMP + H2O <=> 3'-CMP (R03929, EC 3.1.4.16). Catalysed by 2',3'-cyclic-nucleotide 2'-phosphodiesterase / 3'-nucleotidase: MOUSESFB_0607.
- 3'-CMP <=> Cytidine. 3'-CMP + H2O <=> Cytidine + Orthophosphate (R02370, EC 3.1.3.6). Catalysed by 2',3'-cyclic-nucleotide 2'-phosphodiesterase / 3'-nucleotidase: MOUSESFB_0607.
- O-1-Alk-1-enyl-2-acyl-sn-glycero-3-phosphoethanolamine <=> 1-Alkenyl-2-acylglycerol. O-1-Alk-1-enyl-2-acyl-sn-glycero-3-phosphoethanolamine + H2O <=> 1-Alkenyl-2-acylglycerol + Ethanolamine phosphate (R07381, EC 3.1.4.3). Catalysed by phospholipase C: MOUSESFB_0291.
- 5-Hydroxyindoleacetaldehyde <=> 5-Hydroxyindoleacetate. 5-Hydroxyindoleacetaldehyde + NAD+ + H2O <=> 5-Hydroxyindoleacetate + H+ + NADH (R04903, EC 1.2.1.3). Catalysed by aldehyde dehydrogenase (NAD+): ywdH.
- L-Selenocystathionine <=> Selenohomocysteine. L-Selenocystathionine + H2O <=> Selenohomocysteine + Ammonia + Pyruvate (R04941, EC 4.4.1.13). Catalysed by cysteine-S-conjugate beta-lyase: MOUSESFB_0962.
- L-Selenomethionine <=> Selenomethionyl-tRNA(Met). ATP + L-Selenomethionine + tRNA(Met) <=> AMP + Diphosphate + Selenomethionyl-tRNA(Met) (R04773, EC 6.1.1.10). Catalysed by methionyl-tRNA synthetase: metG (MOUSESFB_1390).
- 2',3'-Cyclic GMP <=> Guanosine 3'-phosphate. 2',3'-Cyclic GMP + H2O <=> Guanosine 3'-phosphate (R05135, EC 3.1.4.16). Catalysed by 2',3'-cyclic-nucleotide 2'-phosphodiesterase / 3'-nucleotidase: MOUSESFB_0607.
- Guanosine 3'-phosphate <=> Guanosine. Guanosine 3'-phosphate + H2O <=> Guanosine + Orthophosphate (R02148, EC 3.1.3.6). Catalysed by 2',3'-cyclic-nucleotide 2'-phosphodiesterase / 3'-nucleotidase: MOUSESFB_0607.
- trans-3-Chloroacrylic acid <=> trans-3-Chloroallyl aldehyde. trans-3-Chloroallyl aldehyde + H2O <=> trans-3-Chloroacrylic acid + 2 H+ (R05237, EC 1.2.1.3). Catalysed by aldehyde dehydrogenase (NAD+): ywdH.
- trans-3-Chloroallyl aldehyde <=> trans-3-Chloro-2-propene-1-ol. trans-3-Chloro-2-propene-1-ol + NAD+ <=> trans-3-Chloroallyl aldehyde + NADH + H+ (R05233, EC 1.1.1.1). Catalysed by acetaldehyde dehydrogenase / alcohol dehydrogenase: MOUSESFB_1253.
- cis-3-Chloroacrylic acid <=> cis-3-Chloroallyl aldehyde. cis-3-Chloroallyl aldehyde + H2O <=> cis-3-Chloroacrylic acid + 2 H+ (R05238, EC 1.2.1.3). Catalysed by aldehyde dehydrogenase (NAD+): ywdH.
- cis-3-Chloroallyl aldehyde <=> cis-3-Chloro-2-propene-1-ol. cis-3-Chloro-2-propene-1-ol + NAD+ <=> cis-3-Chloroallyl aldehyde + NADH + H+ (R05234, EC 1.1.1.1). Catalysed by acetaldehyde dehydrogenase / alcohol dehydrogenase: MOUSESFB_1253.
- Chloroacetic acid <=> Chloroacetaldehyde. Chloroacetaldehyde + NAD+ + H2O <=> Chloroacetic acid + NADH + H+ (R05286, EC 1.2.1.3). Catalysed by aldehyde dehydrogenase (NAD+): ywdH.
- (S)-2-Aminobutanoate <=> 2-Oxobutanoate. (S)-2-Aminobutanoate + 2-Oxoglutarate <=> 2-Oxobutanoate + L-Glutamate (R10991, EC 2.6.1.42). Catalysed by branched-chain amino acid aminotransferase: ilvE1.
- Acyl-[acyl-carrier protein] <=> Acyl phosphate. Acyl-[acyl-carrier protein] + Orthophosphate <=> Acyl phosphate + Acyl-carrier protein (R12240, EC 2.3.1.274). Catalysed by phosphate acyltransferase: plsX (MOUSESFB_0589).
- Acyl-[acyl-carrier protein] + Malonyl-[acyl-carrier protein] <=> 3-Oxoacyl-[acyl-carrier protein] + CO2 + Acyl-carrier protein (R02768, EC 2.3.1.179). Catalysed by 3-oxoacyl-[acyl-carrier-protein] synthase II: fabF.

Other genes on the map
- ntpG (MOUSESFB_0292): V-type sodium ATP synthase subunit G [K02107]
- atpA (MOUSESFB_0298): V-type ATP synthase subunit A [K02117; EC 7.1.2.2, 7.2.2.1]
- atpB (MOUSESFB_0299): V-type ATP synthase subunit B [K02118]
- MOUSESFB_0296: H+transporting two-sector ATPase C (AC39) subunit [K02119]
- atpD (MOUSESFB_0300): V-type sodium ATP synthase subunit D [K02120]
- atpC (MOUSESFB_0295): H+transporting two-sector ATPase E subunit [K02121]
- atpF (MOUSESFB_0297): ATP synthase, subunit F [K02122]
- MOUSESFB_0293: V-type ATPase 116 kDa subunit [K02123]
- MOUSESFB_0294: H+transporting two-sector ATPase C subunit [K02124]
- nagB (MOUSESFB_0208): glucosamine-6-phosphate isomerase [K02564; EC 3.5.99.6]
- MOUSESFB_0482: transglycosylase [K04478; EC 2.4.99.28]
- MOUSESFB_0074: peptidoglycan glycosyltransferase [K05364]
- mrcB (MOUSESFB_0818): membrane carboxypeptidase MrcB [K05366; EC 2.4.99.28, 3.4.16.4]
- MOUSESFB_0388: penicillin-binding protein 2 [K05515; EC 3.4.16.4]
- dac (MOUSESFB_0401): D-alanyl-D-alanine carboxypeptidase [K07258; EC 3.4.16.4]
- dac (MOUSESFB_0547): D-alanyl-D-alanine carboxypeptidase [K07258; EC 3.4.16.4]
- dacF (MOUSESFB_1051): D-alanyl-D-alanine carboxypeptidase [K07258; EC 3.4.16.4]
- spoVD (MOUSESFB_0841): stage V sporulation protein D [K08384]

Name of this pathway: Metabolic pathways - Candidatus Arthromitus sp. SFB-mouse-Yit
KEGG pathway asm01100

Modules complete in this genome
- Shikimate pathway, phosphoenolpyruvate + erythrose-4P => chorismate (M00022)
- Glycolysis, core module involving three-carbon compounds (M00002)
- PRPP biosynthesis, ribose-5P => PRPP (M00005)
- Glycolysis (Embden-Meyerhof pathway), glucose => pyruvate (M00001)
- UDP-Glc biosynthesis, Glc => UDP-Glc (M00549)
- V/A-type ATPase, prokaryotes (M00159)
- Phosphate acetyltransferase-acetate kinase pathway, acetyl-CoA => acetate (M00579)
- Fatty acid biosynthesis, initiation (M00082)
- Fatty acid biosynthesis, elongation (M00083)
- Pyruvate oxidation, pyruvate => acetyl-CoA (M00307)
- UDP-GlcNAc biosynthesis, prokaryotes, Fru-6P => UDP-GlcNAc (M00909)
- Pyridoxal phosphate biosynthesis, R5P + glyceraldehyde-3P + glutamine => pyridoxal-P (M00916)
- UDP-MurNAc biosynthesis, Fru-6P => UDP-MurNAc (M00995)
